One subsystem of BPE_RA4 (Devlin-Moyer/macaw), a genome-scale metabolic model of an organism or community that the file does not name: 20 reactions and 66 genes.

reaction | equation | compartment | EC | gene rule | PMID
hydrogen-peroxide:hydrogen-peroxide oxidoreductase | 2 Hydrogen peroxide ⇌ 2 H2O + Oxygen | system | 1.11.1.6, 1.11.1.21 | BP3852 | -
L-glutamate:ferredoxin oxidoreductase (transaminating) | 2 L-Glutamate + 2 Oxidized ferredoxin ⇌ 2-Oxoglutarate + L-Glutamine + 2 H+ + 2 Reduced ferredoxin | system | 1.4.7.1 | BP3753 | -
isocitrate glyoxylate-lyase (succinate-forming) | Isocitrate ⇌ Succinate + Glyoxylate | system | 4.1.3.1 | BP2085 | -
glycolate:NADP+ oxidoreductase | NADP+ + Glycolate ⇌ NADPH + Glyoxylate + H+ | system | 1.1.1.79 | BP2304 or BP0283 | -
glycolate:oxygen 2-oxidoreductase | Oxygen + Glycolate ⇌ Hydrogen peroxide + Glyoxylate | system | 1.1.3.15 | BP2905 or BP3139 or BP0208 or BP0141 or BP2903 or BP2904 | -
Glycolate:NAD+ oxidoreductase | NAD+ + Glycolate ⇌ NADH + Glyoxylate + H+ | system | 1.1.1.26, 1.1.1.29 | BP3543 or BP3271 | -
10-Formyltetrahydrofolate amidohydrolase | H2O + 10-Formyltetrahydrofolate ⇌ Formate + Tetrahydrofolate | system | 3.5.1.10 | BP3254 or BP2514 | -
formate:NAD+ oxidoreductase | NAD+ + Formate ⇌ NADH + CO2 + H+ | system | 1.2.1.2 | BP1513 or BP1475 | -
glycine synthase; | NAD+ + Glycine + Tetrahydrofolate ⇌ NADH + CO2 + Ammonia + H+ + 5,10-Methylenetetrahydrofolate | system | 1.4.4.2, 1.8.1.4, 2.1.2.10 | BP0197 or BP0195 or BP1126 or BP0618 or BP0995 or BP1729 or BP0196 | -
glycolaldehyde:NAD+ oxidoreductase | H2O + NAD+ + Glycolaldehyde ⇌ NADH + H+ + Glycolate | system | 1.2.1.21 | BP0919 | -
2-Phosphoglycolate phosphohydrolase | H2O + 2-Phosphoglycolate ⇌ Orthophosphate + Glycolate | system | 3.1.3.18 | BP3265 or BP0478 or BP0941 or BP0549 | -
(R)-Glycerate:NAD+ oxidoreductase | NAD+ + D-Glycerate ⇌ NADH + H+ + 2-Hydroxy-3-oxopropanoate | system | 1.1.1.60 | BP3053 or BP1169 | -
(R)-Glycerate:NADP+ oxidoreductase | NADP+ + D-Glycerate ⇌ NADPH + H+ + 2-Hydroxy-3-oxopropanoate | system | 1.1.1.60 | BP3053 or BP1169 | -
(R)-3-Hydroxybutanoyl-CoA:NADP+ oxidoreductase | NADP+ + (R)-3-Hydroxybutanoyl-CoA ⇌ NADPH + H+ + Acetoacetyl-CoA | system | 1.1.1.36 | BP1150 or BP2441 or BP2554 or BP2854 or BP0772 or BP1128 or BP1785 or BP2841 or BP2094 or BP1672 or BP1668 or BP0859 or BP0229 or BP2454 or BP1222 or BP0219 or BP1132 or BP1686 | -
meso-tartaric acid:NAD+ oxidoreductase | NAD+ + meso-Tartaric acid ⇌ NADH + H+ + 2-Hydroxy-3-oxosuccinate | system | 1.1.1.93 | BP2291 | -
tartrate dehydrogenase | NAD+ + (R,R)-Tartaric acid ⇌ NADH + H+ + 2-Hydroxy-3-oxosuccinate | system | 1.1.1.93 | BP2291 | -
L-threo-3-Methylaspartate ammonia-lyase | L-threo-3-Methylaspartate ⇌ Ammonia + Mesaconate | system | 4.3.1.2 | BP0806 or BP3177 | -
succinyl-CoA:mesaconate CoA-transferase | Succinyl-CoA + Mesaconate → Succinate + 2-Methylfumaryl-CoA | system | 2.8.3.- | BP2559 or BP1779 or BP1353 or BP0143 or BP0642 or BP0253 or BP3841 or BP3849 or BP3709 or BP0416 or BP3188 | -
(S)-malate:CoA ligase (ADP-forming) | ATP + CoA + (S)-Malate ⇌ ADP + Orthophosphate + L-Malyl-CoA | system | 6.2.1.9 | BP2540 or BP2541 | -
(S)-malyl-CoA hydrolase | H2O + L-Malyl-CoA → CoA + (S)-Malate | system | 3.1.2.30 | BP1348 | -

Subsystem: Glyoxylate and dicarboxylate metabolism